AGORA2 Streptococcus pneumoniae GA47794: Peptide metabolism
Organism: Streptococcus pneumoniae GA47794
18 reactions and 2 genes.

reaction | equation | compartment | EC | gene rule | PMID
Hydrolysis of L-alanyl-L-aspartate | L-alanyl-L-aspartate + H2O <=> L-alanine + L-aspartate | cytosol | 3.4.11.23 | CN84_RS07810 or CN84_RS03835 | -
Hydrolysis of L-alanyl-L-glutamine | L-alanyl-L-glutamine + H2O <=> L-alanine + L-glutamine | cytosol | 3.4.11.23 | CN84_RS07810 or CN84_RS03835 | -
Hydrolysis of L-alanyl-L-glutamate | L-alanyl-L-glutamate + H2O <=> L-alanine + L-glutamate | cytosol | 3.4.11.23 | CN84_RS07810 or CN84_RS03835 | -
Hydrolysis of L-alanylglycine | L-alanylglycine + H2O <=> L-alanine + Glycine | cytosol | 3.4.11.23 | CN84_RS07810 or CN84_RS03835 | -
Hydrolysis of L-alanyl-L-histidine | L-alanyl-L-histidine + H2O <=> L-alanine + L-histidine | cytosol | 3.4.11.23 | CN84_RS07810 or CN84_RS03835 | -
Hydrolysis of L-alanyl-L-leucine | L-alanyl-L-leucine + H2O <=> L-alanine + L-leucine | cytosol | 3.4.11.23 | CN84_RS07810 or CN84_RS03835 | -
Hydrolysis of L-alanyl-L-threonine | L-alanyl-L-threonine + H2O <=> L-alanine + L-threonine | cytosol | 3.4.11.23 | CN84_RS07810 or CN84_RS03835 | -
Hydrolysis of L-methionyl-L-alanine | H2O + L-methionyl-L-alanine <=> L-alanine + L-methionine | cytosol | 3.4.11.23 | CN84_RS07810 or CN84_RS03835 | -
Hydrolysis of Glycyl-L-methionine | Glycyl-L-methionine + H2O <=> Glycine + L-methionine | cytosol | 3.4.11.23 | CN84_RS07810 or CN84_RS03835 | -
Hydrolysis of Glycyl-L-asparagine | Glycyl-L-asparagine + H2O <=> L-asparagine + Glycine | cytosol | 3.4.11.23 | CN84_RS07810 or CN84_RS03835 | -
Hydrolysis of Glycyl-L-aspartate | Glycyl-L-aspartate + H2O <=> L-aspartate + Glycine | cytosol | 3.4.11.23 | CN84_RS07810 or CN84_RS03835 | -
Hydrolysis of Glycyl-L-glutamine | Glycyl-L-glutamine + H2O <=> L-glutamine + Glycine | cytosol | 3.4.11.23 | CN84_RS07810 or CN84_RS03835 | -
Hydrolysis of Glycyl-L-glutamate | Glycyl-L-glutamate + H2O <=> L-glutamate + Glycine | cytosol | 3.4.11.23 | CN84_RS07810 or CN84_RS03835 | -
Hydrolysis of Glycylleucine | Glycylleucine + H2O <=> Glycine + L-leucine | cytosol | 3.4.11.2 | CN84_RS07810 or CN84_RS03835 | -
Hydrolysis of Glycylphenylalanine | Glycylphenylalanine + H2O <=> Glycine + L-phenylalanine | cytosol | 3.4.11.2 | CN84_RS07810 or CN84_RS03835 | -
Hydrolysis of Prolylglycine | Glycylproline + H2O <=> Glycine + L-proline | cytosol | 3.4.13.18 | CN84_RS07810 or CN84_RS03835 | -
Hydrolysis of Glycyl-L-tyrosine | Glycyl-L-tyrosine + H2O <=> Glycine + L-tyrosine | cytosol | 3.4.11.23 | CN84_RS07810 or CN84_RS03835 | -
Gly-Cys aminopeptidase | Gly-Cys + H2O => L-cysteine + Glycine | cytosol | - | CN84_RS07810 or CN84_RS03835 | -